2014_09_17_model (marichards/methanococcus): Transport
Organism: an organism or community that the file does not name
47 reactions and 67 genes.
The model file names no subsystems; reactions are grouped by the subsystem or pathway that their identifiers have in BiGG, VMH, KEGG or MetaCyc, so a group may be only a fragment of its pathway.

1. Orthophosphate-ABC transport, EC 3.6.3.27, 3.A.1.7.-, 7.3.2.1
   H2O [cytosol] + ATP [cytosol] + Phosphate [extracellular space] → H [cytosol] + 2 Phosphate [cytosol] + ADP [cytosol]
   Genes: mmp1098 and (mmp0345 or mmp1095) and mmp1097 and mmp1096

2. potassium transport out via proton antiport, EC 2.A.37.-.-
   H [extracellular space] + K [cytosol] ⇌ H [cytosol] + K [extracellular space]
   Genes: mmp1430 or mmp1599

3. Nitrate-ABC transport, EC 3.6.3.26, 7.3.2.e
   H2O [cytosol] + ATP [cytosol] + Nitrate [extracellular space] → H [cytosol] + Phosphate [cytosol] + ADP [cytosol] + Nitrate [cytosol]
   Genes: mmp1260

4. Na+:proline symport
   Na [extracellular space] + L-Proline [extracellular space] ⇌ Na [cytosol] + L-Proline [cytosol]
   Genes: (mmp1700 or mmp0220) or mmp0221

5. PIt8, EC 2.A.58.-.-
   Phosphate [extracellular space] + 3 Na [extracellular space] ⇌ Phosphate [cytosol] + 3 Na [cytosol]
   Genes: mmp0666

6. Proton sodium antiport
   2 H [cytosol] + Na [extracellular space] ⇌ 2 H [extracellular space] + Na [cytosol]
   Genes: mmp0864 or (unknown gene and (mmp0679 or mmp0587 or mmp0707)) or (mmp0679 or mmp0587 or mmp0707)

7. Ehb
   2 Na [extracellular space] + H2 [cytosol] + Fdox*2 [cytosol] ⇌ 2 H [cytosol] + 2 Na [cytosol] + Fdred*2 [cytosol]
   Genes: mmp1621 and mmp1622 and mmp1623 and mmp1624 and mmp1625 and mmp1626 and mmp1627 and mmp1628 and mmp1629 and mmp1073 and mmp1074 and mmp1469 and mmp0400

8. L-Alanine permease
   Na [extracellular space] + L-Alanine [extracellular space] ⇌ L-Alanine [cytosol] + Na [cytosol]
   Genes: mmp1511

9. D-Alanine permease, EC 2.A.3.1.-
   Na [extracellular space] + D-Alanine [extracellular space] ⇌ D-Alanine [cytosol] + Na [cytosol]
   Genes: mmp1511

10. L-Proline-ABC transport, EC 3.6.3.22
   H2O [cytosol] + ATP [cytosol] + L-Proline [extracellular space] → H [cytosol] + Phosphate [cytosol] + ADP [cytosol] + L-Proline [cytosol]
   Genes: mmp0868 or mmp0866

11. Taurine-ABC transport, EC 3.6.3.36, 3.A.1.17.-
   H2O [cytosol] + ATP [cytosol] + Taurine [extracellular space] → H [cytosol] + Phosphate [cytosol] + ADP [cytosol] + Taurine [cytosol]
   Genes: mmp1260

12. L-Glutamine-ABC transport, EC 3.6.3.21, 7.4.2.1
   H2O [cytosol] + ATP [cytosol] + L-Glutamine [extracellular space] → H [cytosol] + Phosphate [cytosol] + ADP [cytosol] + L-Glutamine [cytosol]
   Genes: unknown gene and mmp1224 and unknown gene

13. Betaine-ABC transport, EC 3.A.1.12.-
   H2O [cytosol] + ATP [cytosol] + BET [extracellular space] → H [cytosol] + Phosphate [cytosol] + ADP [cytosol] + BET [cytosol]
   Genes: mmp0868 or mmp0866

14. Hypoxanthine ion-coupled transport
   H [extracellular space] + HYXN [extracellular space] ⇌ H [cytosol] + HYXN [cytosol]
   Genes: mmp0689

15. iron (II) transport via ABC system
   H2O [cytosol] + ATP [cytosol] + Fe2 [extracellular space] → H [cytosol] + Phosphate [cytosol] + ADP [cytosol] + Fe2 [cytosol]
   Genes: mmp0630

16. chlorideion transport out via diffusion
   Cl- [extracellular space] ⇌ Cl- [cytosol]
   Genes: unknown gene

17. formate transport in via proton symport
   H [extracellular space] + Formate [extracellular space] ⇌ H [cytosol] + Formate [cytosol]
   Genes: mmp1301

18. cytosine transport in via proton symport
   H [extracellular space] + Cytosine [extracellular space] ⇌ H [cytosol] + Cytosine [cytosol]
   Genes: unknown gene and mmp0789

19. sulfate transport in via proton symport, EC 2.A.53.-.-
   H [extracellular space] + Sulfate [extracellular space] ⇌ H [cytosol] + Sulfate [cytosol]
   Genes: mmp0529 or mmp0663

20. Uracil ion-coupled transport, EC 2.A.40.-.-
   H [extracellular space] + Uracil [extracellular space] ⇌ H [cytosol] + Uracil [cytosol]
   Genes: mmp0681

21. cobalt transport in/out via permease (no H+)
   Co2 [cytosol] ⇌ Co2 [extracellular space]
   Genes: mmp0711 or mmp1108

22. Thiamin-ABC transport, EC 7.6.2.p
   H2O [cytosol] + ATP [cytosol] + Thiamin [extracellular space] → H [cytosol] + Phosphate [cytosol] + ADP [cytosol] + Thiamin [cytosol]
   Genes: unknown genes and (mmp0110 or mmp1518)

23. Urea transport via facilitate diffusion
   Urea [extracellular space] ⇌ Urea [cytosol]
   Genes: unknown gene

24. Fe3+-ABC transport, EC 3.6.3.30, 7.2.2.e
   H2O [cytosol] + ATP [cytosol] + fe3 [extracellular space] → H [cytosol] + Phosphate [cytosol] + ADP [cytosol] + fe3 [cytosol]
   Genes: unknown gene

25. H2Ot5
   H2O [cytosol] → H2O [extracellular space]
   Genes: unknown gene

26. CO2 transport via diffusion
   CO2 [extracellular space] ⇌ CO2 [cytosol]
   Genes: unknown gene

27. O2 transport via diffusion
   O2 [extracellular space] ⇌ O2 [cytosol]
   Genes: unknown gene

28. zinc transport out via ABC system, EC 3.6.3.5, 7.2.2.j
   H [cytosol] + Phosphate [cytosol] + ADP [cytosol] + Zn2 [extracellular space] → H2O [cytosol] + ATP [cytosol] + Zn2 [cytosol]
   Genes: unknown gene

29. Fatty acid permease
   ddca [extracellular space] → ddca [cytosol]
   Genes: unknown gene

30. NMN permease
   Nicotinamide_ribonucleotide [extracellular space] → Nicotinamide_ribonucleotide [cytosol]
   Genes: unknown gene

31. FOLt
   H [extracellular space] + Folate [extracellular space] → H [cytosol] + Folate [cytosol]
   Genes: unknown gene

32. Copper transport via ABC system
   H2O [cytosol] + ATP [cytosol] + Cu2 [extracellular space] → H [cytosol] + Phosphate [cytosol] + ADP [cytosol] + Cu2 [cytosol]
   Genes: mmp1165

33. spermine irreversible uniport
   Spermine [extracellular space] → Spermine [cytosol]
   Genes: unknown gene

34. manganese transport in via proton symport, EC 2.A.55.-.-
   H [extracellular space] + Mn2 [extracellular space] → H [cytosol] + Mn2 [cytosol]
   Genes: unknown gene

35. calcium efflux  via ABC system, EC 3.6.3.-, 3.6.3.8, 7.2.2.h
   H [cytosol] + Phosphate [cytosol] + ADP [cytosol] + Ca2 [extracellular space] → H2O [cytosol] + ATP [cytosol] + Ca2 [cytosol]
   Genes: unknown gene

36. Dephospho-CoA transporter
   2 H [extracellular space] + Dephospho-CoA [extracellular space] → 2 H [cytosol] + Dephospho-CoA [cytosol]
   Genes: unknown gene

37. Octadecenoate (n-C18:1) transport in via uniport
   octadecenoate [extracellular space] → octadecenoate [cytosol]
   Genes: unknown gene

38. Menaquinone transport
   Menaquinone_7 [extracellular space] → Menaquinone_7 [cytosol]
   Genes: unknown gene

39. Cobinamide transport via ABC system, EC 7.6.2.g
   H2O [cytosol] + ATP [cytosol] + Cobinamide [extracellular space] → H [cytosol] + Phosphate [cytosol] + ADP [cytosol] + Cobinamide [cytosol]
   Genes: unknown gene

40. Octadecanoate transport via proton symport
   H [extracellular space] + Octadecanoate (n-C18:0) [extracellular space] → H [cytosol] + Octadecanoate (n-C18:0) [cytosol]
   Genes: unknown gene

41. oxidized glutathione irreversible uniport
   Oxidized_glutathione [extracellular space] → Oxidized_glutathione [cytosol]
   Genes: unknown gene

42. Tetradecanoate transport via proton symport
   H [extracellular space] + Myristic_acid [extracellular space] → H [cytosol] + Myristic_acid [cytosol]
   Genes: unknown gene

43. Ammonia transport via diffusion
   NH3 [extracellular space] → NH3 [cytosol]
   Genes: mmp0068 and mmp0065

44. Eha
   2 Na [extracellular space] + H2 [cytosol] + Fdox*1 [cytosol] → 2 H [cytosol] + 2 Na [cytosol] + Fdred*1 [cytosol]
   Genes: mmp1448 and mmp1449 and mmp1450 and mmp1451 and mmp1452 and mmp1453 and mmp1454 and mmp1455 and mmp1456 and mmp1457 and mmp1458 and mmp1459 and mmp1460 and mmp1461 and mmp1462 and mmp1463 and mmp1464 and mmp1465 and mmp1466 and mmp1467

45. Acetate transport
   Acetate [extracellular space] ⇌ Acetate [cytosol]

46. magnesium transport in/out via permease (no H+), EC 1.A.35.-.-
   Mg [cytosol] ⇌ Mg [extracellular space]
   Genes: mmp0711 or mmp1108

47. magnesium transport via ABC system, EC 3.6.3.2, 7.2.2.m
   H2O [cytosol] + Mg [extracellular space] + ATP [cytosol] → H [cytosol] + Mg [cytosol] + Phosphate [cytosol] + ADP [cytosol]
   Genes: unknown gene